One subsystem of EMBL GEMs Aerococcus christensenii CCUG28831, a genome-scale metabolic model of Aerococcus christensenii CCUG28831: 3 reactions and 1 gene.
The model file names no subsystems; reactions are grouped by the subsystem or pathway that their identifiers have in BiGG, VMH, KEGG or MetaCyc, so a group may be only a fragment of its pathway.

1. Isoleucine transaminase, EC 2.6.1.42
   2-Oxoglutarate + L-Isoleucine ⇌ (S)-3-Methyl-2-oxopentanoate + L-Glutamate  (cytosol)
   Genes: WP_060776499.1

2. Leucine transaminase, EC 2.6.1.67
   2-Oxoglutarate + L-Leucine ⇌ 4-Methyl-2-oxopentanoate + L-Glutamate  (cytosol)
   Genes: WP_060776499.1

3. Valine transaminase, EC 2.6.1.6
   2-Oxoglutarate + L-Valine ⇌ 3-Methyl-2-oxobutanoate + L-Glutamate  (cytosol)
   Genes: WP_060776499.1

Subsystem: Valine, leucine, and isoleucine metabolism